# Cardiolipin Biosynthesis CL(18:2(9Z,12Z)/14:0/18:0/18:0) (SMP0216671)

Organism: Homo sapiens
Category: Metabolic

## Description
Cardiolipin (CL) is an important component of the inner mitochondrial membrane where it constitutes about 20% of the total lipid composition. It is essential for the optimal function of numerous enzymes that are involved in mitochondrial energy metabolism (Wikipedia). Cardiolipin biosynthesis occurs mainly in the mitochondria, but there also exists an alternative synthesis route for CDP-diacylglycerol that takes place in the endoplasmic reticulum. This second route may supplement this pathway. All membrane-localized enzymes are coloured dark green in the image. First, dihydroxyacetone phosphate (or glycerone phosphate) from glycolysis is used by the cytosolic enzyme glycerol-3-phosphate dehydrogenase [NAD(+)] to synthesize sn-glycerol 3-phosphate. Second, the mitochondrial outer membrane enzyme glycerol-3-phosphate acyltransferase esterifies an acyl-group to the sn-1 position of sn-glycerol 3-phosphate to form 1-acyl-sn-glycerol 3-phosphate (lysophosphatidic acid or LPA). Third, the enzyme 1-acyl-sn-glycerol-3-phosphate acyltransferase converts LPA into phosphatidic acid (PA or 1,2-diacyl-sn-glycerol 3-phosphate) by esterifying an acyl-group to the sn-2 position of the glycerol backbone. PA is then transferred to the inner mitochondrial membrane to continue cardiolipin synthesis. Fourth, magnesium-dependent phosphatidate cytidylyltransferase catalyzes the conversion of PA into CDP-diacylglycerol. Fifth, CDP-diacylglycerol--glycerol-3-phosphate 3-phosphatidyltransferase synthesizes phosphatidylglycerophosphate (PGP). Sixth, phosphatidylglycerophosphatase and protein-tyrosine phosphatase dephosphorylates PGP to form phosphatidylglycerol (PG). Last, cardiolipin synthase catalyzes the synthesis of cardiolipin by transferring a phosphatidyl group from a second CDP-diacylglycerol to PG. It requires a divalent metal cation cofactor.

## References
PMID 16678169, PMID 21173190, PMID 22409430, PMID 16460752, PMID 24549054, PMID 7772607, PMID 14702039, PMID 17974005